Model Exported from COBRA Toolbox (pwendering/COMMIT): Exchange and demand reactions
Organism: an organism or community that the file does not name
82 reactions.

Boundary reactions, cytosol, leaves the system: Biomass.

Boundary reactions, extracellular space, both ways: H2O; PPi; D-Glucose; Mn2+; Zinc; Cu2+; Calcium; Sulfur; Chloride; Co2+; Potassium; Magnesium; Fe2+; Fe3+; Sulfate.

Boundary reactions, extracellular space, leaves the system: Sulfite; Carbon monoxide; Cellobiose; L-Proline; MNXM1154; MNXM1287; MNXM12; CO2; MNXM1407; MNXM144; MNXM145; MNXM154; D-Alanine; Ammonium; MNXM160; Maltose; Sucrose; Adenine; MNXM1819; Fe3+; H+; Hypoxanthine; Benzoate; Glycolate; MNXM2276; MNXM2356; MNXM2387; D-Ribose; MNXM256; Succinate; Acetate; MNXM280; Glycine; MNXM305; MNXM3270; MNXM331; MNXM366; D-Galactose; MNXM39; MNXM448; MNXM454; MNXM460; D-Sorbitol; MNXM4708; MNXM493; Sulfate; Maltopentaose; Maltotriose; D-Mannitol; MNXM649; MNXM652; MNXM662; Glycerol 3-phosphate; MNXM69; MNXM721; MNXM74; Acetaldehyde; MNXM813; MNXM87584; Trehalose; MNXM881; L-Glutamate; Fumarate; Phosphate; Fe2+; O2.